EMBL GEMs Lachnospiraceae bacterium KH1P17: Pyruvate metabolism
Organism: Lachnospiraceae bacterium KH1P17
8 reactions and 14 genes.
The model file names no subsystems; reactions are grouped by the subsystem or pathway that their identifiers have in BiGG, VMH, KEGG or MetaCyc, so a group may be only a fragment of its pathway.

1. Acetaldehyde dehydrogenase (acetylating) (ACALD), EC 1.2.1.10
   Acetaldehyde + CoA + NAD+ ⇌ Acetyl-CoA + H+ + NADH  (cytosol)
   Genes: WP_079483452.1 and WP_079484329.1

2. Phosphotransacetylase (PTAr), EC 2.3.1.8
   Acetyl-CoA + Phosphate ⇌ Acetyl phosphate + CoA  (cytosol)
   Genes: WP_079484983.1 or WP_079486256.1

3. Acetate kinase (ACKr), EC 2.7.2.15
   Acetate + ATP ⇌ Acetyl phosphate + ADP  (cytosol)
   Genes: WP_079482915.1 or WP_079485357.1

4. Succinyl-CoA:acetate CoA transferase (SUCOAACTr), EC 2.8.3.18
   Acetate + Succinyl-CoA ⇌ Acetyl-CoA + Succinate  (cytosol)

5. D-Lactaldehyde NAD+ oxidoreductase (glutathione-formylating) (LALDO)
   Reduced glutathione + D-Lactaldehyde + NAD+ ⇌ H+ + (R)-S-Lactoylglutathione + NADH  (cytosol)

6. D-lactate dehydrogenase (LDH_D), EC 1.1.1.28
   D-Lactate + NAD+ ⇌ H+ + NADH + Pyruvate  (cytosol)
   Genes: WP_079485314.1

7. Pyruvate formate lyase (PFL), EC 2.3.1.54
   CoA + Pyruvate → Acetyl-CoA + Formate  (cytosol)
   Genes: WP_079485261.1 or (WP_079484310.1 and WP_079484312.1) or (WP_079485090.1 and WP_079485261.1) or (WP_079485124.1 and WP_079485126.1)

8. Oxaloacetate decarboxylase (OAADC), EC 4.1.1.3
   H+ + Oxaloacetate → CO2 + Pyruvate  (cytosol)
   Genes: WP_079483283.1